xanthine and xanthosine salvage in Roseicyclus elongatus
Subsystem of Roseibacterium-elongatum (paromita98/RECONSTRUCTION-OF-GENOME-SCALE-METABOLIC-MODEL), a genome-scale metabolic model of Roseicyclus elongatus. It holds 13 reactions and 3 genes.

- Phosphate + Adenosine <-> Adenine + Ribose 1-phosphate in the cytosol. Adenosine:phosphate alpha-D-ribosyltransferase (EC 2.4.2.1), encoded by NZ_CP004372_1_1656373_1657062.
- Phosphate + Deoxyadenosine <-> Adenine + deoxyribose-1-phosphate in the cytosol. Deoxyadenosine:orthophosphate ribosyltransferase (EC 2.4.2.1), encoded by NZ_CP004372_1_1656373_1657062.
- Phosphate + Deoxyguanosine <-> Guanine + deoxyribose-1-phosphate in the cytosol. Deoxyguanosine:orthophosphate ribosyltransferase (EC 2.4.2.2, 2.4.2.4), encoded by NZ_CP004372_1_1656373_1657062 or NZ_CP004372_1_3514472_3513186.
- PRPP + Guanine -> PPi + H+ + GMP in the cytosol. GMP:diphosphate 5-phospho-alpha-D-ribosyltransferase (EC 2.4.2.7), encoded by NZ_CP004372_1_111030_111539.
- Phosphate + Guanosine <-> Ribose 1-phosphate + Guanine in the cytosol. guanosine:phosphate alpha-D-ribosyltransferase (EC 2.4.2.1), encoded by NZ_CP004372_1_1656373_1657062.
- Phosphate + Inosine <-> Ribose 1-phosphate + HYXN in the cytosol. inosine:phosphate alpha-D-ribosyltransferase (EC 2.4.2.1), encoded by NZ_CP004372_1_1656373_1657062.
- Phosphate + Deoxyinosine <-> HYXN + deoxyribose-1-phosphate in the cytosol. Deoxyinosine:orthophosphate ribosyltransferase (EC 2.4.2.2, 2.4.2.4), encoded by NZ_CP004372_1_1656373_1657062 or NZ_CP004372_1_3514472_3513186.
- Phosphate + Deoxyuridine <-> Uracil + deoxyribose-1-phosphate in the cytosol. deoxyuridine:orthophosphate 2-deoxy-D-ribosyltransferase (EC 2.4.2.2, 2.4.2.4), encoded by NZ_CP004372_1_1656373_1657062 or NZ_CP004372_1_3514472_3513186.
- Phosphate + Nebularine <-> Ribose 1-phosphate + Purine in the cytosol. purine-nucleoside:phosphate ribosyltransferase (EC 2.4.2.1), encoded by NZ_CP004372_1_1656373_1657062.
- Phosphate + N-Ribosylnicotinamide -> H+ + Nicotinamide + Ribose 1-phosphate in the cytosol. N-Ribosylnicotinamide:orthophosphate ribosyltransferase (EC 2.4.2.1), encoded by NZ_CP004372_1_1656373_1657062.
- Phosphate + Nicotinate D-ribonucleoside -> H+ + Ribose 1-phosphate + Niacin in the cytosol. Nicotinate D-ribonucleoside:orthophosphate ribosyltransferase (EC 2.4.2.1), encoded by NZ_CP004372_1_1656373_1657062.
- Phosphate + Xanthosine -> Ribose 1-phosphate + XAN in the cytosol. Xanthosine:orthophosphate ribosyltransferase (EC 2.4.2.1), encoded by NZ_CP004372_1_1656373_1657062.
- PRPP + XAN -> PPi + H+ + XMP in the cytosol. XMP:pyrophosphate phosphoribosyltransferase (EC 2.4.2.8), no gene assigned.

Genes: NZ_CP004372_1_111030_111539, NZ_CP004372_1_1656373_1657062, NZ_CP004372_1_3514472_3513186